One subsystem of Morganella_morganii_subsp_morganii_KT (TobyL98/RP2_gutFBA), a genome-scale metabolic model of Morganella morganii: 3 reactions and 3 genes.

1. beta-glucoside kinase, cellobiose kinase
   ATP + cellobiose → H+ + ADP + 6-Phospho-beta-D-glucosyl-(1,4)-D-glucose  (cytosol)
   Genes: g.24411.CDS.2638

2. UDPglucose pyrophosphohydrolase, EC 3.6.1.45, 3.6.1.8, 3.6.1.9
   H2O + UDPglucose → 2 H+ + UMP + D-Glucose 1-phosphate  (cytosol)
   Genes: g.24411.CDS.1310

3. 3 phospho D glyceroyl phosphate alpha D glucose 1 phosphate 6 phosphotransferase
   3 H+ + 3-Phospho-D-glyceroyl phosphate + D-Glucose 1-phosphate ⇌ 3-Phospho-D-glycerate + D-Glucose 1,6-bisphosphate  (cytosol)
   Genes: g.24411.CDS.1054

Genes: g.24411.CDS.2638, g.24411.CDS.1054, g.24411.CDS.1310

Subsystem: Starch and sucrose metabolism